Drug metabolism in Streptococcus agalactiae GB00914
Subsystem of AGORA2 Streptococcus agalactiae GB00914, a genome-scale metabolic model of Streptococcus agalactiae GB00914, version 2.01. It holds 174 reactions and 3 genes.

1. 1-hydroxy S-ibuprofen beta-glucuronidase
   1-hydroxy S-ibuprofen-glucuronide + H2O => 1-hydroxy S-ibuprofen + D-glucuronate + H+  (cytosol)
   Genes: 1154948.3.733_56.peg

2. 1-OH-midazolam-glucuronide beta-glucuronidase
   1-OH-midazolam-glucuronide + H2O => 1-OH-midazolam + D-glucuronate  (cytosol)
   Genes: 1154948.3.733_56.peg

3. 2-hydroxy-atorvastatin-acyl-glucuronide beta-glucuronidase
   2-hydroxy-atorvastatin-acyl-glucuronide + H2O => 2-hydroxy-atorvastatin-acid / ortho-hydroxy-atorvastatin acid + D-glucuronate + H+  (cytosol)
   Genes: 1154948.3.733_56.peg

4. 2-hydroxy-atorvastatin-lactone-glucuronide beta-glucuronidase
   2-hydroxy-atorvastatin-lactone-glucuronide + H2O => 2-hydroxy-atorvastatin-lactone / ortho-hydroxy-atorvastatin lactone + D-glucuronate  (cytosol)
   Genes: 1154948.3.733_56.peg

5. 2-hydroxy-S-ibuprofen beta-glucuronidase
   2-hydroxy S-ibuprofen-glucuronide + H2O => 2-hydroxy-S-ibuprofen + D-glucuronate + H+  (cytosol)
   Genes: 1154948.3.733_56.peg

6. 2-Hydroxy Carbamazepine Glucuronide beta-glucuronidase
   2-Hydroxy Carbamazepine Glucuronide + H2O => 2-Hydroxycarbamazepine + D-glucuronate  (cytosol)
   Genes: 1154948.3.733_56.peg

7. 2-Hydroxymetronidazole Glucuronide beta-glucuronidase
   2-Hydroxymetronidazole Glucuronide + H2O => 2-Hydroxymetronidazole + D-glucuronate  (cytosol)
   Genes: 1154948.3.733_56.peg

8. 3-hydroxy S-ibuprofen beta-glucuronidase
   3-hydroxy S-ibuprofen-glucuronide + H2O => 3-hydroxy S-ibuprofen + D-glucuronate + H+  (cytosol)
   Genes: 1154948.3.733_56.peg

9. 3-Hydroxy Carbamazepine Glucuronide beta-glucuronidase
   3-Hydroxy Carbamazepine Glucuronide + H2O => 3-Hydroxycarbamazepine + D-glucuronate  (cytosol)
   Genes: 1154948.3.733_56.peg

10. 3-Hydroxydesloratadine Glucuronide beta-glucuronidase
   3-Hydroxydesloratadine Glucuronide + H2O => 3-Hydroxydesloratadine + D-glucuronate  (cytosol)
   Genes: 1154948.3.733_56.peg

11. 3-Hydroxy N-Desethylamiodarone Glucuronide (3-Hydroxy_MDEA_Glc) (M15) beta-glucuronidase
   3-Hydroxy N-Desethylamiodarone Glucuronide (3-Hydroxy_MDEA_Glc) (M15) + H2O => 3-Hydroxy N-Desethylamiodarone (3-Hydroxy_MDEA) (M8) + D-glucuronate  (cytosol)
   Genes: 1154948.3.733_56.peg

12. 3-Hydroxymorphinan O-Glucuronide beta-glucuronidase
   3-Hydroxymorphinan O-Glucuronide + H2O => 3-Hydroxymorphinan + D-glucuronate  (cytosol)
   Genes: 1154948.3.733_56.peg

13. 4-Dehydroxytempol 1-O-Glucuronide beta-glucuronidase
   4-Dehydroxytempol 1-O-Glucuronide + H2O => 4-Dehydroxytempol + D-glucuronate + H+  (cytosol)
   Genes: 1154948.3.733_56.peg

14. 4-OH-midazolam-glucuronide beta-glucuronidase
   4-OH-midazolam-glucuronide + H2O => 4-OH-midazolam + D-glucuronate  (cytosol)
   Genes: 1154948.3.733_56.peg

15. 4-Hydroxydiclofenac Glucuronide beta-glucuronidase
   4-Hydroxydiclofenac Glucuronide + H2O => 4-Hydroxydiclofenac + D-glucuronate + H+  (cytosol)
   Genes: 1154948.3.733_56.peg

16. 4-Hydroxybenzyl Ketoprofen Glucuronide beta-glucuronidase
   4-Hydroxybenzyl Ketoprofen Glucuronide + H2O => 4-Hydroxybenzyl Ketoprofen + D-glucuronate + H+  (cytosol)
   Genes: 1154948.3.733_56.peg

17. 4-Hydroxy Levamisole Glucuronide beta-glucuronidase
   4-Hydroxy Levamisole Glucuronide + H2O => 4-Hydroxy Levamisole (M1) + D-glucuronate  (cytosol)
   Genes: 1154948.3.733_56.peg

18. 4-Hydroxymethamphetamine Glucuronide beta-glucuronidase
   4-Hydroxymethamphetamine Glucuronide + H2O => 4-Hydroxymethamphetamine + D-glucuronate + H+  (cytosol)
   Genes: 1154948.3.733_56.peg

19. 4-Hydroxypropranolol Glucuronide beta-glucuronidase
   4-Hydroxypropranolol Glucuronide + H2O => 4-Hydroxypropanolol + D-glucuronate  (cytosol)
   Genes: 1154948.3.733_56.peg

20. 4-Hydroxy Triazolam Glucuronide beta-glucuronidase
   4-Hydroxy Triazolam Glucuronide + H2O => 4-Hydroxytriazolam + D-glucuronate  (cytosol)
   Genes: 1154948.3.733_56.peg

21. 4-Hydroxyvoriconazole Glucuronide beta-glucuronidase
   4-Hydroxyvoriconazole Glucuronide + H2O => 4-Hydroxyvoriconazole + D-glucuronate + H+  (cytosol)
   Genes: 1154948.3.733_56.peg

22. 5-hydroxy-fluvastatin-glucuronide beta-glucuronidase
   5-hydroxy-fluvastatin-glucuronide + H2O => 5-hydroxy-fluvastatin + D-glucuronate  (cytosol)
   Genes: 1154948.3.733_56.peg

23. 5-Hydroxy-Sulfapyridine-O-Glucuronide beta-glucuronidase
   5-Hydroxy-Sulfapyridine-O-Glucuronide + H2O => 5-Hydroxy-Sulfapyridine + D-glucuronate + H+  (cytosol)
   Genes: 1154948.3.733_56.peg

24. 6-beta-OH-gliclazide-glucuronide beta-glucuronidase
   6-beta-OH-gliclazide-glucuronide + H2O => 6-beta-OH-gliclazide + D-glucuronate  (cytosol)
   Genes: 1154948.3.733_56.peg

25. 6-hydroxy-fluvastatin-glucuronide beta-glucuronidase
   6-hydroxy-fluvastatin-glucuronide + H2O => 6-hydroxy-fluvastatin + D-glucuronate  (cytosol)
   Genes: 1154948.3.733_56.peg

26. 7-beta-OH-gliclazide beta-glucuronidase
   7-beta-OH-gliclazide-glucuronide + H2O => 7-beta-OH-gliclazide + D-glucuronate  (cytosol)
   Genes: 1154948.3.733_56.peg

27. 7-hydroxy-Efavirenz Glucuronide beta-glucuronidase
   7-hydroxy-Efavirenz Glucuronide + H2O => 7-hydroxy-Efavirenz + D-glucuronate + H+  (cytosol)
   Genes: 1154948.3.733_56.peg

28. 8 14-Dihydroxyefavirenz Glucuronide beta-glucuronidase
   8,14-Dihydroxyefavirenz Glucuronide + H2O => 8,14-Dihydroxyefavirenz + D-glucuronate + H+  (cytosol)
   Genes: 1154948.3.733_56.peg

29. 8-hydroxy-Efavirenz Glucuronide beta-glucuronidase
   8-hydroxy-Efavirenz Glucuronide + H2O => 8-hydroxy-Efavirenz + D-glucuronate + H+  (cytosol)
   Genes: 1154948.3.733_56.peg

30. Acetaminophen glucuronide beta-glucuronidase
   Acetaminophen glucuronide + H2O => acetaminophen/ paracetamol + D-glucuronate  (cytosol)
   Genes: 1154948.3.733_56.peg

31. Acetaminophen Glucuronide beta-glucuronidase
   Acetaminophen Glucuronide + H2O => acetaminophen/ paracetamol + D-glucuronate  (cytosol)
   Genes: 1154948.3.733_56.peg

32. Acetyl 4-Aminobenzoylglycine Glucuronide beta-glucuronidase
   Acetyl 4-Aminobenzoylglycine Glucuronide + H2O => Acetyl 4-Aminobenzoylglycine + D-glucuronate  (cytosol)
   Genes: 1154948.3.733_56.peg

33. 4-Hydroxyalprazolam Glucuronide beta-glucuronidase
   4-Hydroxyalprazolam Glucuronide + H2O => 4-Hydroxyalprazolam + D-glucuronate  (cytosol)
   Genes: 1154948.3.733_56.peg

34. Alpha-Hydroxyalprazolam Glucuronide beta-glucuronidase
   Alpha-Hydroxyalprazolam Glucuronide + H2O => Alpha-Hydroxyalprazolam + D-glucuronate  (cytosol)
   Genes: 1154948.3.733_56.peg

35. Desmethylalfentanil Glucuronide (AM14 Glucuronide) beta-glucuronidase
   Desmethylalfentanil Glucuronide (AM14 Glucuronide) + H2O => Desmethylalfentanil (AM14) + D-glucuronate + H+  (cytosol)
   Genes: 1154948.3.733_56.peg

36. AM1c-glucuronide (cyclosporine) beta-glucuronidase
   AM1c-glucuronide (cyclosporine) + H2O => AM1c (cyclosporine) + D-glucuronate  (cytosol)
   Genes: 1154948.3.733_56.peg

37. N-(4-Hydroxyphenyl)Propanamide Glucuronide (AM5 Glucuronide) beta-glucuronidase
   N-(4-Hydroxyphenyl)Propanamide Glucuronide (AM5 Glucuronide) + H2O => N-(4-Hydroxyphenyl)Propanamide (AM5) + D-glucuronate + H+  (cytosol)
   Genes: 1154948.3.733_56.peg

38. Desmethylnoralfentanil Glucuronide (AM6 Glucuronide) beta-glucuronidase
   Desmethylnoralfentanil Glucuronide (AM6 Glucuronide) + H2O => Desmethylnoralfentanil (AM6) + D-glucuronate + H+  (cytosol)
   Genes: 1154948.3.733_56.peg

39. Carboxylamiodarone Glucuronide (M19) beta-glucuronidase
   Carboxylamiodarone Glucuronide (M19) + H2O => Carboxylamiodarone (M12) + D-glucuronate + H+  (cytosol)
   Genes: 1154948.3.733_56.peg

40. Amiodarone Glucuronide (M16) beta-glucuronidase
   Amiodarone Glucuronide (M16) + H2O => Amiodarone + D-glucuronate + H+  (cytosol)
   Genes: 1154948.3.733_56.peg

41. Amantadine M6 Glucuronide beta-glucuronidase
   Amantadine M6 Glucuronide + H2O => Oxidation Product Of M3 M6 + D-glucuronate  (cytosol)
   Genes: 1154948.3.733_56.peg

42. 4-Aminobenzoylglycine Glucuronide beta-glucuronidase
   4-Aminobenzoylglycine Glucuronide + H2O => 4-Aminobenzoylglycine + D-glucuronate  (cytosol)
   Genes: 1154948.3.733_56.peg

43. atorvastatin-acyl-glucuronide / G2 beta-glucuronidase
   atorvastatin-acyl-glucuronide / G2 => atorvastatin-lactone + D-glucuronate  (cytosol)
   Genes: 1154948.3.733_56.peg

44. atorvastatin-ether-glucuronide -G1 beta-glucuronidase
   atorvastatin-ether-glucuronide -G1 + 2 H2O => atorvastatin-acid + 2 D-glucuronate  (cytosol)
   Genes: 1154948.3.733_56.peg

45. atorvastatin-lactone-ether-glucuronide / G3 beta-glucuronidase
   atorvastatin-lactone-ether-glucuronide / G3 + H2O => atorvastatin-lactone + D-glucuronate  (cytosol)
   Genes: 1154948.3.733_56.peg

46. Bis-(P-Hydroxy-Phenyl)-Pyridyl-2-Methane Glucuronide beta-glucuronidase
   Bis-(P-Hydroxy-Phenyl)-Pyridyl-2-Methane Glucuronide + H2O => (Bis-(P-Hydroxyphenyl)-Pyridyl-2-Methane + D-glucuronate + H+  (cytosol)
   Genes: 1154948.3.733_56.peg

47. BILR M10 beta-glucuronidase
   BILR M10 + H2O => BILR 355 + D-glucuronate + H+  (cytosol)
   Genes: 1154948.3.733_56.peg

48. BILR M12 beta-glucuronidase
   BILR M12 + H2O => BILR M7 + D-glucuronate + H+  (cytosol)
   Genes: 1154948.3.733_56.peg

49. BILR M15 beta-glucuronidase
   BILR M15 + H2O => BILR M14 + D-glucuronate + H+  (cytosol)
   Genes: 1154948.3.733_56.peg

50. BILR M16 beta-glucuronidase
   BILR M16 + H2O => BILR 355 + D-glucuronate + H+  (cytosol)
   Genes: 1154948.3.733_56.peg

51. Bosentan Glucuronide beta-glucuronidase
   Bosentan Glucuronide + H2O => Bosentan + D-glucuronate + H+  (cytosol)
   Genes: 1154948.3.733_56.peg

52. Benzoic Acid Glucuronide beta-glucuronidase
   Benzoic Acid Glucuronide + H2O => benzoate + D-glucuronate + H+  (cytosol)
   Genes: 1154948.3.733_56.peg

53. S-carboxy ibuprofen beta-glucuronidase
   S-carboxy ibuprofen glucuronide + H2O => S-carboxy ibuprofen + D-glucuronate + H+  (cytosol)
   Genes: 1154948.3.733_56.peg

54. Carbamazepine Glucuronide beta-glucuronidase
   Carbamazepine Glucuronide + H2O => Carbamazepine + D-glucuronate  (cytosol)
   Genes: 1154948.3.733_56.peg

55. CD6168 Glucuronide beta-glucuronidase
   CD6168 Glucuronide + H2O => CD6168 + D-glucuronate + 2 H+  (cytosol)
   Genes: 1154948.3.733_56.peg

56. Chloramphenicol 3-Glucuronide beta-glucuronidase
   Chloramphenicol 3-Glucuronide + H2O => Chloramphenicol + D-glucuronate  (cytosol)
   Genes: 1154948.3.733_56.peg

57. Chloramphenicol Microbiota nitroreduction
   Chloramphenicol + H+ + NADPH <=> H2O + NADP+ + Nitrosochloramphenicol  (cytosol)
   Genes: 1154948.3.1835.peg

58. Carboxycelecoxib Glucuronide beta-glucuronidase
   Carboxycelecoxib Glucuronide + H2O => Carboxycelecoxib + D-glucuronate + H+  (cytosol)
   Genes: 1154948.3.733_56.peg

59. Celecoxib Glucuronide beta-glucuronidase
   Celecoxib Glucuronide + H2O => Celecoxib + D-glucuronate  (cytosol)
   Genes: 1154948.3.733_56.peg

60. Clopidogrel Acyl-Beta-D-Glucuronide beta-glucuronidase
   Clopidogrel Acyl-Beta-D-Glucuronide + H2O => Clopidogrel Carboxylic Acid + D-glucuronate  (cytosol)
   Genes: 1154948.3.733_56.peg

61. cerivastatin-M1-glucuronide beta-glucuronidase
   cerivastatin-M1-glucuronide + H2O => cerivastatin-M1 + D-glucuronate  (cytosol)
   Genes: 1154948.3.733_56.peg

62. cerivastatin-M23-glucuronide beta-glucuronidase
   cerivastatin-M23-glucuronide + H2O => cerivastatin-M23 + D-glucuronate  (cytosol)
   Genes: 1154948.3.733_56.peg

63. Clonazepam Microbiota nitroreduction
   Clonazepam + 3 H+ + 3 NADPH <=> 7-Aminoclonazepam + 2 H2O + 3 NADP+  (cytosol)
   Genes: 1154948.3.1835.peg

64. Deaminated Amiodarone Glucuronide (M14) beta-glucuronidase
   Deaminated Amiodarone Glucuronide (M14) + H2O => Deaminated Amiodarone (M5) + D-glucuronate  (cytosol)
   Genes: 1154948.3.733_56.peg

65. Diclofenac Acyl Glucuronide beta-glucuronidase
   Diclofenac Acyl Glucuronide + H2O => Diclofenac + D-glucuronate + H+  (cytosol)
   Genes: 1154948.3.733_56.peg

66. Di-N-Desethylamiodarone Glucuronide Conjugate (DDEA_Glc) beta-glucuronidase
   Di-N-Desethylamiodarone Glucuronide Conjugate (DDEA_Glc) + H2O => Di-N-Desethylamiodarone (DDEA) + D-glucuronate  (cytosol)
   Genes: 1154948.3.733_56.peg

67. Desmethylastemozole Glucuronide beta-glucuronidase
   Desmethylastemozole Glucuronide + H2O => Desmethylastemizole + D-glucuronate  (cytosol)
   Genes: 1154948.3.733_56.peg

68. Cytidine Deaminase (Gemcitabine)
   Gemcitabine + H2O + H+ => 2,2-Difluorodeoxyuridine + Ammonium  (cytosol)
   Genes: 1154948.3.978.peg

69. Digoxin 16-Glucuronide beta-glucuronidase
   Digoxin 16-Glucuronide + H2O => Digoxin + D-glucuronate + H+  (cytosol)
   Genes: 1154948.3.733_56.peg

70. Deleobuvir Glucuronide beta-glucuronidase
   Deleobuvir Glucuronide + H2O => Deleobuvir + D-glucuronate + 2 H+  (cytosol)
   Genes: 1154948.3.733_56.peg

71. Donepezil Metabolite M11 beta-glucuronidase
   Donepezil Metabolite M11 + H2O => 6-O-Desmethyldonepezil + D-glucuronate  (cytosol)
   Genes: 1154948.3.733_56.peg

72. Donepezil Metabolite M12 beta-glucuronidase
   Donepezil Metabolite M12 + H2O => 5-O-Desmethyl Donepezil + D-glucuronate  (cytosol)
   Genes: 1154948.3.733_56.peg

73. Donepezil Metabolite M13 beta-glucuronidase
   Donepezil Metabolite M13 + H2O => Donepezil Metabolite M9 + D-glucuronate  (cytosol)
   Genes: 1154948.3.733_56.peg

74. Donepezil Metabolite M14 beta-glucuronidase
   Donepezil Metabolite M14 + H2O => Donepezil Metabolite M9 + D-glucuronate  (cytosol)
   Genes: 1154948.3.733_56.peg

75. Etravarine Dihydroxylated Glucuronide beta-glucuronidase
   Etravarine Dihydroxylated Glucuronide + H2O => Etravarine Dihydroxylated (M4, M5, M6) + D-glucuronate + H+  (cytosol)
   Genes: 1154948.3.733_56.peg

76. Dihydroxyvoriconazole Glucuronide beta-glucuronidase
   Dihydroxyvoriconazole Glucuronide + H2O => Dihydroxyvoriconazole + D-glucuronate + H+  (cytosol)
   Genes: 1154948.3.733_56.peg

77. Dextrorphan O-Glucuronide beta-glucuronidase
   Dextrorphan O-Glucuronide + H2O => Dextrorphan + D-glucuronate + H+  (cytosol)
   Genes: 1154948.3.733_56.peg

78. Efavirenz Glucuronide beta-glucuronidase
   Efavirenz Glucuronide + H2O => Efavirenz + D-glucuronate + H+  (cytosol)
   Genes: 1154948.3.733_56.peg

79. Eltrombopag Glucuronide (M2) beta-glucuronidase
   Eltrombopag Glucuronide (M2) + H2O => Eltrombopag + D-glucuronate + H+  (cytosol)
   Genes: 1154948.3.733_56.peg

80. Eltrombopag M4 (Glucuronide Conjugate) beta-glucuronidase
   Eltrombopag M4 (Glucuronide Conjugate) + H2O => D-glucuronate + H+ + Sb_Y (Intermediate Of M4)  (cytosol)
   Genes: 1154948.3.733_56.peg

81. Estradiol-17-glucuronide beta-glucuronidase
   17beta-estradiol 3-glucosiduronic acid + H2O => Estradiol c + D-glucuronate + H+  (cytosol)
   Genes: 1154948.3.733_56.peg

82. Estriol-16-glucuronide beta-glucuronidase
   16-Glucuronide-estriol + H2O => Estriol c + D-glucuronate + H+  (cytosol)
   Genes: 1154948.3.733_56.peg

83. Estrone-3-glucuronide beta-glucuronidase
   estrone 3-glucosiduronic acid + H2O => Estrone cytosol + D-glucuronate + H+  (cytosol)
   Genes: 1154948.3.733_56.peg

84. Ezetimibe Glucuronide beta-glucuronidase
   Ezetimibe Glucuronide + H2O => Ezetimibe + D-glucuronate  (cytosol)
   Genes: 1154948.3.733_56.peg

85. fluvstatin-glucuronide beta-glucuronidase
   fluvstatin-glucuronide + H2O => fluvastatin + D-glucuronate  (cytosol)
   Genes: 1154948.3.733_56.peg

86. des-isopropyl-dihydro-fluvastatin-tetranor-glucuronide beta-glucuronidase
   des-isopropyl-dihydro-fluvastatin-tetranor-glucuronide + H2O => des-isopropyl-dihydro-fluvastatin-tetranor + D-glucuronate  (cytosol)
   Genes: 1154948.3.733_56.peg

87. Galantamine Glucuronide beta-glucuronidase
   Galantamine Glucuronide + H2O => D-glucuronate + Galantamine  (cytosol)
   Genes: 1154948.3.733_56.peg

88. Gemfibrozil 1-O-Beta-Glucuronide beta-glucuronidase
   Gemfibrozil 1-O-Beta-Glucuronide + H2O => D-glucuronate + Gemfibrozil + H+  (cytosol)
   Genes: 1154948.3.733_56.peg

89. M3 Glucuronide beta-glucuronidase
   M3 Glucuronide + H2O => D-glucuronate + Gemfibrozil M3 (Benzoic Acid Metabolite) + H+  (cytosol)
   Genes: 1154948.3.733_56.peg

90. M2 Glucuronide beta-glucuronidase
   M2 Glucuronide + H2O => D-glucuronate + Gemfibrozil M2 (Benzyl Alcohol Metabolite) + H+  (cytosol)
   Genes: 1154948.3.733_56.peg

91. M1 Glucuronide beta-glucuronidase
   M1 Glucuronide + H2O => D-glucuronate + Gemfibrozil M1 (4-Ring Hydroxylated Metabolite) + H+  (cytosol)
   Genes: 1154948.3.733_56.peg

92. glucuronide-thiomethyl-acetaminophen conjugate beta-glucuronidase
   glucuronide-thiomethyl-acetaminophen conjugate + H2O => D-glucuronate + thiomethyl-conjugate-acetaminophen  (cytosol)
   Genes: 1154948.3.733_56.peg

93. Hesperetin 3 7-Diglucuronide beta-glucuronidase
   H2O + Hesperetin 3,7-Diglucuronide => D-glucuronate + Hesperetin 7-O-Glucuronide (Aglycone Of Hesperidin)  (cytosol)
   Genes: 1154948.3.733_56.peg

94. Hesperetin 7-O-Glucuronide (Aglycone Of Hesperidin) beta-glucuronidase
   H2O + Hesperetin 7-O-Glucuronide (Aglycone Of Hesperidin) => D-glucuronate + Hesperetin  (cytosol)
   Genes: 1154948.3.733_56.peg

95. Hesperetin 3 7-Diglucuronide beta-glucuronidase
   H2O + Hesperetin 3,7-Diglucuronide => D-glucuronate + Hesperetin 3-O-Glucuronide (Aglycone Of Hesperidin)  (cytosol)
   Genes: 1154948.3.733_56.peg

96. Hesperetin 3-O-Glucuronide (Aglycone Of Hesperidin) beta-glucuronidase
   H2O + Hesperetin 3-O-Glucuronide (Aglycone Of Hesperidin) => D-glucuronate + Hesperetin  (cytosol)
   Genes: 1154948.3.733_56.peg

97. Hesperetin 3-O-Glucuronide 7-Sulfate beta-glucuronidase
   H2O + Hesperetin 3-O-Glucuronide 7-Sulfate => D-glucuronate + H+ + Hesperetin 7-O-Sulfate  (cytosol)
   Genes: 1154948.3.733_56.peg

98. Hesperetin 7-O-Glucuronide 3-Sulfate beta-glucuronidase
   H2O + Hesperetin 7-O-Glucuronide 3-Sulfate => D-glucuronate + H+ + Hesperetin 3-O-Sulfate  (cytosol)
   Genes: 1154948.3.733_56.peg

99. ibuprofen acyl glucuronide beta-glucuronidase
   H2O + ibuprofen acyl glucuronide => D-glucuronate + H+ + ibuprofen-S  (cytosol)
   Genes: 1154948.3.733_56.peg

100. Indomethacin Glucuronide beta-glucuronidase
   H2O + Indomethacin Glucuronide => D-glucuronate + H+ + Indomethacin  (cytosol)
   Genes: 1154948.3.733_56.peg

101. Indanyl Glucuronide M1 beta-glucuronidase
   H2O + Indanyl Glucuronide M1 => D-glucuronate + H+ + Indinavir  (cytosol)
   Genes: 1154948.3.733_56.peg

102. Isosorbide 5-Mononitrate 2-Beta-D-Glucuronide beta-glucuronidase
   H2O + Isosorbide 5-Mononitrate 2-Beta-D-Glucuronide => D-glucuronate + Isosorbide 5-Mononitrate  (cytosol)
   Genes: 1154948.3.733_56.peg

103. Ketoprofen Glucuronide beta-glucuronidase
   H2O + Ketoprofen Glucuronide => D-glucuronate + H+ + Ketoprofen (2-(3-Benzoylphenyl)Propionic Acid)  (cytosol)
   Genes: 1154948.3.733_56.peg

104. Losartan-N1-glucuronide beta-glucuronidase
   H2O + Losartan-N1-glucuronide => D-glucuronate + H+ + Losartan  (cytosol)
   Genes: 1154948.3.733_56.peg

105. Losartan-M4 (glucuronide derivative) beta-glucuronidase
   H2O + Losartan-M4 (glucuronide derivative) => D-glucuronate + H+ + Losartan-E3174/ losartan-M6  (cytosol)
   Genes: 1154948.3.733_56.peg

106. Losartan-N2-glucuronide / Losartan-M7 beta-glucuronidase
   H2O + Losartan-N2-glucuronide / Losartan-M7 => D-glucuronate + H+ + Losartan  (cytosol)
   Genes: 1154948.3.733_56.peg

107. Midazolam-glucuronide beta-glucuronidase
   H2O + Midazolam-Glucuronide => D-glucuronate + H+ + Midazolam  (cytosol)
   Genes: 1154948.3.733_56.peg

108. Midazolam Glucuronide beta-glucuronidase
   H2O + Midazolam Glucuronide => D-glucuronate + Midazolam  (cytosol)
   Genes: 1154948.3.733_56.peg

109. Misonidazole Glucuronide beta-glucuronidase
   H2O + Misonidazole Glucuronide => D-glucuronate + Misonidazole  (cytosol)
   Genes: 1154948.3.733_56.peg

110. Morphine 3-Glucuronide beta-glucuronidase
   H2O + Morphine 3-Glucuronide => D-glucuronate + H+ + Morphine  (cytosol)
   Genes: 1154948.3.733_56.peg

111. Morphine 6-Glucuronide beta-glucuronidase
   H2O + Morphine 6-Glucuronide => D-glucuronate + H+ + Morphine  (cytosol)
   Genes: 1154948.3.733_56.peg

112. Metronidazole Beta-D-Glucuronide beta-glucuronidase
   H2O + Metronidazole Beta-D-Glucuronide => D-glucuronate + Metronidazole  (cytosol)
   Genes: 1154948.3.733_56.peg

113. Nisoldipine (M5) Glucuronide beta-glucuronidase
   H2O + Nisoldipine (M5) Glucuronide => D-glucuronate + H+ + Nisoldipine (M5)  (cytosol)
   Genes: 1154948.3.733_56.peg

114. Norverapamil Glucuronide beta-glucuronidase
   H2O + H+ + Norverapamil Glucuronide => D-glucuronate + Norverapamil  (cytosol)
   Genes: 1154948.3.733_56.peg

115. Nitrazepam Microbiota nitroreduction
   3 H+ + 3 NADPH + Nitrazepam, Benzalin, Neozepam <=> 7-Amino Nitrozepam + 2 H2O + 3 NADP+  (cytosol)
   Genes: 1154948.3.1835.peg

116. N-Hydroxylated Phenacetin Glucuronide beta-glucuronidase
   N-Hydroxylated Phenacetin Glucuronide + H2O => N-Hydroxylated Phenacetin + D-glucuronate  (cytosol)
   Genes: 1154948.3.733_56.peg

117. O-Desmethylepigalantamine Glucuronide beta-glucuronidase
   H2O + O-Desmethylepigalantamine Glucuronide => D-glucuronate + O-Desmethylepigalantamine  (cytosol)
   Genes: 1154948.3.733_56.peg

118. O-Desmethylgalantamine Glucuronide beta-glucuronidase
   H2O + O-Desmethylgalantamine Glucuronide => D-glucuronate + O-Desmethylgalantamine  (cytosol)
   Genes: 1154948.3.733_56.peg

119. Etravarine Monohydroxylated Glucuronide (M7) beta-glucuronidase
   H2O + Etravarine Monohydroxylated Glucuronide (M7) => D-glucuronate + H+ + Etravarine Monohydroxylated (M1, M2, M3)  (cytosol)
   Genes: 1154948.3.733_56.peg

120. Phenobarbital O-Glucuronide beta-glucuronidase
   H2O + Phenobarbital O-Glucuronide => D-glucuronate + P-Hydroxyphenobarbital  (cytosol)
   Genes: 1154948.3.733_56.peg

121. 3-(3-Hydroxyphenyl)Propionate Glucuronide beta-glucuronidase
   H2O + 3-(3-Hydroxyphenyl)Propionate Glucuronide => D-glucuronate + p-hydroxyphenylpropionic acid  (cytosol)
   Genes: 1154948.3.733_56.peg

122. Phenacetin Glucuronide beta-glucuronidase
   H2O + Phenacetin Glucuronide => N-Hydroxylated Phenacetin + D-glucuronate  (cytosol)
   Genes: 1154948.3.733_56.peg

123. Probenecid Acyl Beta-D-Glucuronide beta-glucuronidase
   H2O + Probenecid Acyl Beta-D-Glucuronide => D-glucuronate + H+ + Probenecid  (cytosol)
   Genes: 1154948.3.733_56.peg

124. Prontosil Glucuronide beta-glucuronidase
   H2O + Prontosil Glucuronide => D-glucuronate + Prontosil  (cytosol)
   Genes: 1154948.3.733_56.peg

125. Propranolol Glucuronide beta-glucuronidase
   H2O + Propranolol Glucuronide => D-glucuronate + Propranolol  (cytosol)
   Genes: 1154948.3.733_56.peg

126. Paroxetine Mii Glucuronide beta-glucuronidase
   H2O + Paroxetine Mii Glucuronide => D-glucuronate + H+ + Paroxetine Mii  (cytosol)
   Genes: 1154948.3.733_56.peg

127. Paroxetine Mi Glucuronide beta-glucuronidase
   H2O + Paroxetine Mi Glucuronide => D-glucuronate + H+ + Paroxetine Mi  (cytosol)
   Genes: 1154948.3.733_56.peg

128. pitavastatin-glucuronide beta-glucuronidase
   2 H2O + pitavastatin-glucuronide => 2 D-glucuronate + 2 H+ + pitavastatin  (cytosol)
   Genes: 1154948.3.733_56.peg

129. pravastatin glucuronide beta-glucuronidase
   H2O + pravastatin glucuronide => D-glucuronate + pravastatin  (cytosol)
   Genes: 1154948.3.733_56.peg

130. Lactam N-Glucuronide Of R406 beta-glucuronidase
   H2O + Lactam N-Glucuronide Of R406 => D-glucuronate + H+ + R406  (cytosol)
   Genes: 1154948.3.733_56.peg

131. Glucuronide R529 beta-glucuronidase
   H2O + Glucuronide R529 => D-glucuronate + H+ + R529  (cytosol)
   Genes: 1154948.3.733_56.peg

132. Regorafenib-glucuronide beta-glucuronidase
   H2O + regorafenib-N-ß-glucuronide => D-glucuronate + H+ + Regorafenib  (cytosol)
   Genes: 1154948.3.733_56.peg

133. Repaglinide Acyl-Beta-D-Glucuronide beta-glucuronidase
   H2O + Repaglinide Acyl-Beta-D-Glucuronide => D-glucuronate + H+ + Repaglinide  (cytosol)
   Genes: 1154948.3.733_56.peg

134. SKF 104557 Carbamyl Glucuronide beta-glucuronidase
   H2O + SKF 104557 Carbamyl Glucuronide => CO2 + D-glucuronate + H+ + SKF 104557 (N-Despropyl Ropinirole)  (cytosol)
   Genes: 1154948.3.733_56.peg

135. SKF 96990 Glucuronide beta-glucuronidase
   H2O + SKF 96990 Glucuronide => D-glucuronate + SKF 96990  (cytosol)
   Genes: 1154948.3.733_56.peg

136. SKF 89124 Glucuronide beta-glucuronidase
   H2O + SKF 89124 Glucuronide => D-glucuronate + Hydroxy Ropinirole  (cytosol)
   Genes: 1154948.3.733_56.peg

137. rosuvastatin-glucuronide beta-glucuronidase
   2 H2O + rosuvastatin-glucuronide => 2 D-glucuronate + 2 H+ + rosuvastatin  (cytosol)
   Genes: 1154948.3.733_56.peg

138. R-6-Hydroxywarfarin Glucuronate beta-glucuronidase
   R-6-Hydroxywarfarin Glucuronate + H2O => R-6-Hydroxywarfarin + D-glucuronate + 2 H+  (cytosol)
   Genes: 1154948.3.733_56.peg

139. R-7-Hydroxy Warfarin Glucuronate beta-glucuronidase
   R-7-Hydroxy Warfarin Glucuronate + H2O => R-7-Hydroxywarfarin + D-glucuronate + 2 H+  (cytosol)
   Genes: 1154948.3.733_56.peg

140. R-8-Hydroxywarfarin Glucuronate beta-glucuronidase
   R-8-Hydroxywarfarin Glucuronate + H2O => R-8-Hydroxywarfarin + D-glucuronate + 2 H+  (cytosol)
   Genes: 1154948.3.733_56.peg

141. SCH 488128 beta-glucuronidase
   H2O + SCH 488128 => Ezetimibe + D-glucuronate  (cytosol)
   Genes: 1154948.3.733_56.peg

142. SCH 57871 Glucuronide beta-glucuronidase
   H2O + SCH 57871 Glucuronide => D-glucuronate + SCH 57871  (cytosol)
   Genes: 1154948.3.733_56.peg

143. Nw 1689 Acyl Glucuronide beta-glucuronidase
   H2O + Nw 1689 Acyl Glucuronide => D-glucuronate + H+ + Nw 1689 (N-Dealkylated Safinamide)  (cytosol)
   Genes: 1154948.3.733_56.peg

144. Sulfathiazole Glucuronide beta-glucuronidase
   H2O + Sulfathiazole Glucuronide => D-glucuronate + Sulfathiazole  (cytosol)
   Genes: 1154948.3.733_56.peg

145. simvastatin-acyl-glucuronide beta-glucuronidase
   H2O + simvastatin-acyl-glucuronide => D-glucuronate + H+ + simvastatin dihydroxy acid form  (cytosol)
   Genes: 1154948.3.733_56.peg

146. 2-Sulfamoylacetylphenol Glucuronide beta-glucuronidase
   H2O + 2-Sulfamoylacetylphenol Glucuronide => D-glucuronate + H+ + 2-Sulfamoylacetylphenol  (cytosol)
   Genes: 1154948.3.733_56.peg

147. SN38 glucuronide beta-glucuronidase
   H2O + SN38 glucuronide => D-glucuronate + H+ + SN-38  (cytosol)
   Genes: 1154948.3.733_56.peg

148. Sulfinpyrazone Glucuronide beta-glucuronidase
   H2O + Sulfinpyrazone Glucuronide => D-glucuronate + Sulfinpyrazone  (cytosol)
   Genes: 1154948.3.733_56.peg

149. Sulfinpyrazone Sulfone Glucuronide beta-glucuronidase
   H2O + Sulfinpyrazone Sulfone Glucuronide => D-glucuronate + Sulfinpyrazone Sulfone  (cytosol)
   Genes: 1154948.3.733_56.peg

150. Sitagliptin M3 (Ether Glucuronide Conjugate Of A Hydroxylated Derivative) beta-glucuronidase
   H2O + Sitagliptin M3 (Ether Glucuronide Conjugate Of A Hydroxylated Derivative) => D-glucuronate + Sitagliptin  (cytosol)
   Genes: 1154948.3.733_56.peg

151. Sitagliptin M4 (N-Carbomyl Glucuronide Conjugate) beta-glucuronidase
   H2O + H+ + Sitagliptin M4 (N-Carbomyl Glucuronide Conjugate) => CO2 + D-glucuronate + Sitagliptin  (cytosol)
   Genes: 1154948.3.733_56.peg

152. S-4-Hydroxywarfarin Glucuronate beta-glucuronidase
   S-4-Hydroxywarfarin Glucuronate + H2O => S-4-Hydroxywarfarin + D-glucuronate + 2 H+  (cytosol)
   Genes: 1154948.3.733_56.peg

153. S-6-Hydroxywarfarin Glucuronate beta-glucuronidase
   S-6-Hydroxywarfarin Glucuronate + H2O => S-6-Hydroxywarfarin + D-glucuronate + 2 H+  (cytosol)
   Genes: 1154948.3.733_56.peg

154. N-(2-Methyl-3-Chlorophenyl)-Anthranilic Acid beta-glucuronidase
   H2O + N-(2-Methyl-3-Chlorophenyl)-Anthranilic Acid => D-glucuronate + H+ + Tolfenamic Acid  (cytosol)
   Genes: 1154948.3.733_56.peg

155. Troglitazone Glucuronide beta-glucuronidase
   H2O + Troglitazone Glucuronide => D-glucuronate + Troglitazone  (cytosol)
   Genes: 1154948.3.733_56.peg

156. N-(2-Hydroxymethyl-3-Chlorophenyl)-Anthranilic Acid beta-glucuronidase
   H2O + N-(2-Hydroxymethyl-3-Chlorophenyl)-Anthranilic Acid => D-glucuronate + H+ + Tolfenamic Acid 2  (cytosol)
   Genes: 1154948.3.733_56.peg

157. N-(2-Hydroxymethyl-3-Chloro-4-Hydroxyphenyl)-Anthranilic Acid beta-glucuronidase
   H2O + N-(2-Hydroxymethyl-3-Chloro-4-Hydroxyphenyl)-Anthranilic Acid => D-glucuronate + H+ + Tolfenamic Acid 2A  (cytosol)
   Genes: 1154948.3.733_56.peg

158. N-(2-Formyl-3-Chlorophenyl) Anthranilic Acid beta-glucuronidase
   H2O + N-(2-Formyl-3-Chlorophenyl) Anthranilic Acid => D-glucuronate + H+ + Tolfenamic Acid 3  (cytosol)
   Genes: 1154948.3.733_56.peg

159. Tolfenamic Acid M4A beta-glucuronidase
   H2O + Tolfenamic Acid M4A => D-glucuronate + H+ + Tolfenamic Acid 1A  (cytosol)
   Genes: 1154948.3.733_56.peg

160. N-(2-Methyl-3- Chloro-4-Hydroxyphenyl)-Anthranilic Acid beta-glucuronidase
   H2O + N-(2-Methyl-3- Chloro-4-Hydroxyphenyl)-Anthranilic Acid => D-glucuronate + H+ + Tolfenamic Acid 1A  (cytosol)
   Genes: 1154948.3.733_56.peg

161. Tolfenamic Acid M5A beta-glucuronidase
   H2O + Tolfenamic Acid M5A => D-glucuronate + Tolfenamic Acid 1B  (cytosol)
   Genes: 1154948.3.733_56.peg

162. Tolfenamic Acid M5B beta-glucuronidase
   H2O + Tolfenamic Acid M5B => D-glucuronate + N-(2-Methyl-3-Chloro-5-Hydroxyphenyl)-Anthranilic Acid  (cytosol)
   Genes: 1154948.3.733_56.peg

163. N-(2-Methyl-3-Chloro-5-Hydroxyphenyl)-Anthranilic Acid beta-glucuronidase
   H2O + N-(2-Methyl-3-Chloro-5-Hydroxyphenyl)-Anthranilic Acid => D-glucuronate + H+ + Tolfenamic Acid 1B  (cytosol)
   Genes: 1154948.3.733_56.peg

164. N-(2-Carboxy-3-Chlorophenyl)-Anthranilic Acid beta-glucuronidase
   H2O + N-(2-Carboxy-3-Chlorophenyl)-Anthranilic Acid => D-glucuronate + H+ + Tolfenamic Acid 4  (cytosol)
   Genes: 1154948.3.733_56.peg

165. N-(2-Methyl-3-Chloro-4-Metoxyphenyl)-Anthranilic Acid beta-glucuronidase
   H2O + N-(2-Methyl-3-Chloro-4-Metoxyphenyl)-Anthranilic Acid => D-glucuronate + H+ + Tolfenamic Acid 1X  (cytosol)
   Genes: 1154948.3.733_56.peg

166. Telmisartan Glucuronide beta-glucuronidase
   H2O + Telmisartan Glucuronide => D-glucuronate + H+ + Telmisartan  (cytosol)
   Genes: 1154948.3.733_56.peg

167. Tolcapone N-Acetyl Amino Glucuronide beta-glucuronidase
   H2O + Tolcapone N-Acetyl Amino Glucuronide => D-glucuronate + Tolcapone N-Acetyl Amino Metabolite  (cytosol)
   Genes: 1154948.3.733_56.peg

168. Tolcapone Amine Glucuronide beta-glucuronidase
   H2O + Tolcapone Amine Glucuronide => D-glucuronate + Tolcapone Amine Derivative  (cytosol)
   Genes: 1154948.3.733_56.peg

169. Tolcapone 3-Beta-D-Glucuronide beta-glucuronidase
   H2O + Tolcapone 3-Beta-D-Glucuronide => D-glucuronate + Tolcapone  (cytosol)
   Genes: 1154948.3.733_56.peg

170. Tempol 1-O-Glucuronide And 4-O-Glucoside beta-glucuronidase
   H2O + Tempol 1-O-Glucuronide And 4-O-Glucoside => D-glucuronate + H+ + Tempol 4-O-Glucoside  (cytosol)
   Genes: 1154948.3.733_56.peg

171. Tempol 4-O-Glucuronide beta-glucuronidase
   H2O + Tempol 4-O-Glucuronide => D-glucuronate + H+ + Tempol Hydroxylamine  (cytosol)
   Genes: 1154948.3.733_56.peg

172. thiomethyl-sulphoxide-acetaminophen-glucuronide beta-glucuronidase
   H2O + thiomethyl-sulphoxide-acetaminophen-glucuronide => D-glucuronate + thiomethyl-sulphoxide-conjugate-acetaminophen  (cytosol)
   Genes: 1154948.3.733_56.peg

173. Eltrombopag M3 (Glucuronide Conjugate) beta-glucuronidase
   2 S-Adenosyl-L-homocysteine + Eltrombopag M3 (Glucuronide Conjugate) + 4 H+ + 2 NADH => 2 S-Adenosyl-L-methionine + D-glucuronate + 2 NAD+ + Sb-611855 (Intermediate Of M3)  (cytosol)
   Genes: 1154948.3.733_56.peg

174. glucuronide-conjugate of 3-methoxy-acetaminophen beta-glucuronidase
   S-Adenosyl-L-methionine + glucuronide-conjugate of 3-methoxy-acetaminophen + H2O => 3-methoxy-acetaminophen + S-Adenosyl-L-homocysteine + D-glucuronate + H+  (cytosol)
   Genes: 1154948.3.733_56.peg

Genes: 1154948.3.733_56.peg, 1154948.3.1835.peg, 1154948.3.978.peg